Cardiolipin Biosynthesis CL(13:0/i-18:0/i-24:0/i-24:0) (SMP0198548)

Organism: Homo sapiens
Category: Metabolite Pathway / Metabolic

Description
Cardiolipin (CL) is an important component of the inner mitochondrial membrane where it constitutes about 20% of the total lipid composition. It is essential for the optimal function of numerous enzymes that are involved in mitochondrial energy metabolism (Wikipedia). Cardiolipin biosynthesis occurs mainly in the mitochondria, but there also exists an alternative synthesis route for CDP-diacylglycerol that takes place in the endoplasmic reticulum. This second route may supplement this pathway. All membrane-localized enzymes are coloured dark green in the image. First, dihydroxyacetone phosphate (or glycerone phosphate) from glycolysis is used by the cytosolic enzyme glycerol-3-phosphate dehydrogenase [NAD(+)] to synthesize sn-glycerol 3-phosphate. Second, the mitochondrial outer membrane enzyme glycerol-3-phosphate acyltransferase esterifies an acyl-group to the sn-1 position of sn-glycerol 3-phosphate to form 1-acyl-sn-glycerol 3-phosphate (lysophosphatidic acid or LPA). Third, the enzyme 1-acyl-sn-glycerol-3-phosphate acyltransferase converts LPA into phosphatidic acid (PA or 1,2-diacyl-sn-glycerol 3-phosphate) by esterifying an acyl-group to the sn-2 position of the glycerol backbone. PA is then transferred to the inner mitochondrial membrane to continue cardiolipin synthesis. Fourth, magnesium-dependent phosphatidate cytidylyltransferase catalyzes the conversion of PA into CDP-diacylglycerol. Fifth, CDP-diacylglycerol--glycerol-3-phosphate 3-phosphatidyltransferase synthesizes phosphatidylglycerophosphate (PGP). Sixth, phosphatidylglycerophosphatase and protein-tyrosine phosphatase dephosphorylates PGP to form phosphatidylglycerol (PG). Last, cardiolipin synthase catalyzes the synthesis of cardiolipin by transferring a phosphatidyl group from a second CDP-diacylglycerol to PG. It requires a divalent metal cation cofactor.

Proteins
Glycerol-3-phosphate dehydrogenase [NAD(+)], cytoplasmic (GPD1, P21695); 1-Acyl-sn-glycerol-3-phosphate acyltransferase epsilon (AGPAT5, Q9NUQ2); Phosphatidate cytidylyltransferase 2 (CDS2, O95674); CDP-diacylglycerol--glycerol-3-phosphate 3-phosphatidyltransferase, mitochondrial (PGS1, Q32NB8); Phosphatidylglycerophosphatase and protein-tyrosine phosphatase 1 (PTPMT1, Q8WUK0); Cardiolipin synthase (CRLS1, Q9UJA2); Glycerol-3-phosphate acyltransferase

Genes in the diagram
GPAM

Metabolites
CDP-DG(i-24:0/i-24:0); Coenzyme A; Cytidine monophosphate; Cytidine triphosphate; Dihydroxyacetone phosphate; Glycerol 3-phosphate; Hydrogen Ion; Isooctadecanoyl-CoA; NAD; NADH; PG(16:0/16:0); Phosphate; Pyrophosphate; Tridecanoyl-CoA; Water

Reactions among these elements
1. Dihydroxyacetone phosphate + NADH => Glycerol 3-phosphate + NAD; catalyst: Glycerol-3-phosphate dehydrogenase [NAD(+)], cytoplasmic (GPD1)

References
PMID 16678169, PMID 21173190, PMID 22409430, PMID 16460752, PMID 24549054, PMID 7772607, PMID 14702039, PMID 17974005